AGORA2 Salmonella enterica subsp enterica serovar Enteritidis str 648903 1 6: Inositol phosphate metabolism
Organism: Salmonella enterica subsp enterica serovar Enteritidis str 648903 1 6
12 reactions and 13 genes.

reaction | equation | compartment | EC | gene rule | PMID
DKDID2: D-2,3-Dikety 4-deoxy-epi-inisitol dehydratase | D-2,3-Diketo 4-deoxy-epi-inositol + H2O => 5-Deoxy glucuronic acid + H+ | cytosol | 3.7.1.22 | SEEE0316_RS31960 | -
HMR_6549: 1-Phosphatidyl-1D-Myo-Inositol-3, 4-Bisphosphate 4-Phosphohydrolase | H2O + 1-phosphatidyl-1D-myo-inositol 3,4-bisphosphate(5-) => 1-phosphatidyl-1D-myo-inositol 3-phosphate(3-) + phosphate | cytosol | 3.1.3.66 | SEEE0316_RS42210 | -
HMR_6550: Phosphatidylinositol-3, 4, 5-Trisphosphate 3-Phosphatase | H2O + 1-phosphatidyl-1D-myo-inositol 3,4-bisphosphate(5-) => 1-phosphatidyl-1D-myo-inositol 4-phosphate(3-) + phosphate | cytosol | 3.1.3.67 | WP_000106848.1 | -
PMIPPT: ATP:1-phosphatidyl-1D-myo-inositol-4-phosphate 5-phosphotransferase | ATP + 1-phosphatidyl-1D-myo-inositol 4-phosphate(3-) <=> ADP + H+ + phosphatidylinositol 4,5-bisphosphate | cytosol | - | WP_000818621.1 or WP_000983569.1 | -
PITPPH: Phosphatidylinositol-3,4,5-trisphosphate 3-phosphohydrolase | H2O + 1-phosphatidyl-1D-myo-inositol 3,4,5-trisphosphate(7-) <=> phosphatidylinositol 4,5-bisphosphate + phosphate | cytosol | - | WP_000948786.1 | -
MI13PP: Inositol-1, 3-Bisphosphate 3-Phosphatase | H2O + 1D-myo-Inositol 1,3-bisphosphate => 1D-myo-inositol 1-phosphate(2-) + phosphate | cytosol | 3.1.3.64 | WP_000106848.1 | -
MI1PP: Myo-Inositol 1-Phosphatase | H2O + 1D-myo-inositol 1-phosphate(2-) => myo-inositol + phosphate | cytosol | 3.1.3.25 | SEEE0316_RS25945 | -
MI145PK: Inositol-1, 4, 5-Trisphosphate 3-Kinase | ATP + 1D-myo-inositol 1,4,5-trisphosphate(6-) => ADP + H+ + 1D-myo-inositol 1,3,4,5-tetrakisphosphate(8-) | cytosol | - | WP_000561676.1 or SEEE0316_RS26300 | -
MI34PP: Inositol-3, 4-Bisphosphate 4-Phosphatase | H2O + 1D-myo-Inositol 3,4-bisphosphate => 1D-myo-inositol 3-phosphate(2-) + phosphate | cytosol | 3.1.3.66 | SEEE0316_RS42210 | -
MI3PP: Myo-Inositol 3-Phosphatase | H2O + 1D-myo-inositol 3-phosphate(2-) => myo-inositol + phosphate | cytosol | 3.1.3.25 | SEEE0316_RS25945 | -
MI4PP: Myo-Inositol 4-Phosphatase | H2O + 1D-myo-inositol 4-phosphate(2-) => myo-inositol + phosphate | cytosol | 3.1.3.25 | SEEE0316_RS25945 | -
MINOHPPH: myo-Inositol-hexakisphosphate 6-phosphohydrolase | H2O + myo-inositol hexakisphosphate(12-) <=> myo-inositol 1,3,4,5,6-pentakisphosphate(10-) + phosphate | cytosol | - | SEEE0316_RS47565 or SEEE0316_RS31135 or WP_001132983.1 or SEEE0316_RS34310 | -

Genes: SEEE0316_RS31960, SEEE0316_RS42210, WP_000106848.1, WP_000561676.1, SEEE0316_RS26300, SEEE0316_RS25945, SEEE0316_RS47565, SEEE0316_RS31135, WP_001132983.1, SEEE0316_RS34310, WP_000948786.1, WP_000818621.1, WP_000983569.1